A KEGG organism pathway
Organism: Photorhabdus laumondii subsp. laumondii DSPV002N (Prokaryotes > Bacteria > Enterobacteria > Photorhabdus)
Projected from a reference pathway through KEGG orthologs, so not all of it need apply to this organism.
Only part of this genome's gene assignments is listed here. (part 2 of 9)

Reaction sequence 6
- Alternative to steps 2-3: (S)-2-Acetolactate => (R)-2,3-Dihydroxy-3-methylbutanoate. (R)-2,3-Dihydroxy-3-methylbutanoate + NADP+ <=> (S)-2-Acetolactate + NADPH + H+ (R04439, EC 1.1.1.86). Catalysed by ketol-acid reductoisomerase: A4R40_23155.
(4) (R)-2,3-Dihydroxy-3-methylbutanoate <=> 3-Methyl-2-oxobutanoic acid. (R)-2,3-Dihydroxy-3-methylbutanoate <=> 3-Methyl-2-oxobutanoic acid + H2O (R04441, EC 4.2.1.9). Catalysed by dihydroxy-acid dehydratase: A4R40_23225.
(5) 3-Methyl-2-oxobutanoic acid <=> L-Valine. L-Valine + 2-Oxoglutarate <=> 3-Methyl-2-oxobutanoic acid + L-Glutamate (R01214, EC 2.6.1.42). Catalysed by branched-chain amino acid aminotransferase: A4R40_07235, A4R40_15195, A4R40_23230.
(6) New starting compound: 2-Oxobutanoate <=> (S)-2-Aceto-2-hydroxybutanoate. Pyruvate + 2-Oxobutanoate <=> (S)-2-Aceto-2-hydroxybutanoate + CO2 (R08648, EC 2.2.1.6). Catalysed by acetolactate synthase I/II/III large subunit: A4R40_18205, A4R40_23240; acetolactate synthase I/III small subunit: ilvH; acetolactate synthase II small subunit: ilvM.
(7) (S)-2-Aceto-2-hydroxybutanoate <=> (R)-3-Hydroxy-3-methyl-2-oxopentanoate (R05069, EC 1.1.1.86). Catalysed by ketol-acid reductoisomerase: A4R40_23155.
(8) (R)-3-Hydroxy-3-methyl-2-oxopentanoate => (R)-2,3-Dihydroxy-3-methylpentanoate. (R)-2,3-Dihydroxy-3-methylpentanoate + NADP+ <=> (R)-3-Hydroxy-3-methyl-2-oxopentanoate + NADPH + H+ (R05068, EC 1.1.1.86). Catalysed by ketol-acid reductoisomerase: A4R40_23155.
(9) (R)-2,3-Dihydroxy-3-methylpentanoate <=> (S)-3-Methyl-2-oxopentanoic acid. (R)-2,3-Dihydroxy-3-methylpentanoate <=> (S)-3-Methyl-2-oxopentanoic acid + H2O (R05070, EC 4.2.1.9). Catalysed by dihydroxy-acid dehydratase: A4R40_23225.
(10) (S)-3-Methyl-2-oxopentanoic acid <=> L-Isoleucine. L-Isoleucine + 2-Oxoglutarate <=> (S)-3-Methyl-2-oxopentanoic acid + L-Glutamate (R02199, EC 2.6.1.42). Catalysed by branched-chain amino acid aminotransferase: A4R40_07235, A4R40_15195, A4R40_23230.

Reaction sequence 7
(1) 5-Phospho-alpha-D-ribose 1-diphosphate + L-Glutamine <=> 5-Phosphoribosylamine. 5-Phosphoribosylamine + Diphosphate + L-Glutamate <=> L-Glutamine + 5-Phospho-alpha-D-ribose 1-diphosphate + H2O (R01072, EC 2.4.2.14). Catalysed by amidophosphoribosyltransferase: A4R40_15815.
(2) 5-Phosphoribosylamine <=> 5'-Phosphoribosylglycinamide. ATP + 5-Phosphoribosylamine + Glycine <=> ADP + Orthophosphate + 5'-Phosphoribosylglycinamide (R04144, EC 6.3.4.13). Catalysed by phosphoribosylamine---glycine ligase: A4R40_02425, A4R40_11020.
(3) 5'-Phosphoribosylglycinamide <=> 5'-Phosphoribosyl-N-formylglycinamide. 10-Formyltetrahydrofolate + 5'-Phosphoribosylglycinamide <=> Tetrahydrofolate + 5'-Phosphoribosyl-N-formylglycinamide (R04325, EC 2.1.2.2). Catalysed by phosphoribosylglycinamide formyltransferase 1: purN (A4R40_13760).
(4) 5'-Phosphoribosyl-N-formylglycinamide <=> 2-(Formamido)-N1-(5'-phosphoribosyl)acetamidine. ATP + 5'-Phosphoribosyl-N-formylglycinamide + L-Glutamine + H2O <=> ADP + Orthophosphate + 2-(Formamido)-N1-(5'-phosphoribosyl)acetamidine + L-Glutamate (R04463, EC 6.3.5.3). Catalysed by phosphoribosylformylglycinamidine synthase: A4R40_16550.
(5) 2-(Formamido)-N1-(5'-phosphoribosyl)acetamidine <=> Aminoimidazole ribotide. ATP + 2-(Formamido)-N1-(5'-phosphoribosyl)acetamidine <=> ADP + Orthophosphate + Aminoimidazole ribotide (R04208, EC 6.3.3.1). Catalysed by phosphoribosylformylglycinamidine cyclo-ligase: A4R40_13755.
(6) Aminoimidazole ribotide <=> 5-Carboxyamino-1-(5-phospho-D-ribosyl)imidazole. ATP + Aminoimidazole ribotide + HCO3- <=> ADP + Orthophosphate + 5-Carboxyamino-1-(5-phospho-D-ribosyl)imidazole (R07404, EC 6.3.4.18). Catalysed by 5-(carboxyamino)imidazole ribonucleotide synthase: A4R40_18950.
(7) 5-Carboxyamino-1-(5-phospho-D-ribosyl)imidazole <=> 1-(5-Phospho-D-ribosyl)-5-amino-4-imidazolecarboxylate (R07405, EC 5.4.99.18). Catalysed by 5-(carboxyamino)imidazole ribonucleotide mutase: purE (A4R40_18945).
(8) 1-(5-Phospho-D-ribosyl)-5-amino-4-imidazolecarboxylate <=> 1-(5'-Phosphoribosyl)-5-amino-4-(N-succinocarboxamide)-imidazole. ATP + 1-(5-Phospho-D-ribosyl)-5-amino-4-imidazolecarboxylate + L-Aspartate <=> ADP + Orthophosphate + 1-(5'-Phosphoribosyl)-5-amino-4-(N-succinocarboxamide)-imidazole (R04591, EC 6.3.2.6). Catalysed by phosphoribosylaminoimidazole-succinocarboxamide synthase: A4R40_13670.
(9) 1-(5'-Phosphoribosyl)-5-amino-4-(N-succinocarboxamide)-imidazole <=> 1-(5'-Phosphoribosyl)-5-amino-4-imidazolecarboxamide. 1-(5'-Phosphoribosyl)-5-amino-4-(N-succinocarboxamide)-imidazole <=> Fumarate + 1-(5'-Phosphoribosyl)-5-amino-4-imidazolecarboxamide (R04559, EC 4.3.2.2). Catalysed by adenylosuccinate lyase: A4R40_13990.
(10) 1-(5'-Phosphoribosyl)-5-amino-4-imidazolecarboxamide <=> 1-(5'-Phosphoribosyl)-5-formamido-4-imidazolecarboxamide. 10-Formyltetrahydrofolate + 1-(5'-Phosphoribosyl)-5-amino-4-imidazolecarboxamide <=> Tetrahydrofolate + 1-(5'-Phosphoribosyl)-5-formamido-4-imidazolecarboxamide (R04560, EC 2.1.2.3). Catalysed by phosphoribosylaminoimidazolecarboxamide formyltransferase / IMP cyclohydrolase: purH (A4R40_02430).
(11) 1-(5'-Phosphoribosyl)-5-formamido-4-imidazolecarboxamide <=> IMP. IMP + H2O <=> 1-(5'-Phosphoribosyl)-5-formamido-4-imidazolecarboxamide (R01127, EC 3.5.4.10). Catalysed by phosphoribosylaminoimidazolecarboxamide formyltransferase / IMP cyclohydrolase: purH.

Reaction sequence 8
(1) L-Glutamate <=> L-Glutamyl-tRNA(Glu). tRNA(Glu) + L-Glutamate + ATP <=> L-Glutamyl-tRNA(Glu) + Diphosphate + AMP (R05578, EC 6.1.1.17). Catalysed by glutamyl-tRNA synthetase: gltX (A4R40_07010).
(2) L-Glutamyl-tRNA(Glu) <=> (S)-4-Amino-5-oxopentanoate. L-Glutamyl-tRNA(Glu) + NADPH + H+ <=> (S)-4-Amino-5-oxopentanoate + tRNA(Glu) + NADP+ (R04109, EC 1.2.1.70). Catalysed by glutamyl-tRNA reductase: hemA (A4R40_10370).
(3) (S)-4-Amino-5-oxopentanoate <=> 5-Aminolevulinate. 5-Aminolevulinate <=> (S)-4-Amino-5-oxopentanoate (R02272, EC 5.4.3.8). Catalysed by glutamate-1-semialdehyde 2,1-aminomutase: A4R40_04505.
(4) 5-Aminolevulinate <=> Porphobilinogen. 2 5-Aminolevulinate <=> Porphobilinogen + 2 H2O (R00036, EC 4.2.1.24). Catalysed by porphobilinogen synthase: A4R40_21865.
(5) Porphobilinogen <=> Hydroxymethylbilane. 4 Porphobilinogen + H2O <=> Hydroxymethylbilane + 4 Ammonia (R00084, EC 2.5.1.61). Catalysed by hydroxymethylbilane synthase: hemC (A4R40_23015).
(6) Hydroxymethylbilane <=> Uroporphyrinogen III. Hydroxymethylbilane <=> Uroporphyrinogen III + H2O (R03165, EC 4.2.1.75). Catalysed by uroporphyrinogen-III synthase: A4R40_23020.
(7) Uroporphyrinogen III <=> Coproporphyrinogen III. Uroporphyrinogen III <=> Coproporphyrinogen III + 4 CO2 (R03197, EC 4.1.1.37). Catalysed by uroporphyrinogen decarboxylase: hemE (A4R40_02400).
(8) Coproporphyrinogen III <=> Protoporphyrinogen IX. Coproporphyrinogen III + Oxygen <=> Protoporphyrinogen IX + 2 CO2 + 2 H2O (R03220, EC 1.3.3.3). Catalysed by coproporphyrinogen III oxidase: A4R40_06910. Alternatively: Coproporphyrinogen III + 2 S-Adenosyl-L-methionine <=> Protoporphyrinogen IX + 2 CO2 + 2 L-Methionine + 2 5'-Deoxyadenosine (R06895, EC 1.3.98.3). Catalysed by oxygen-independent coproporphyrinogen III oxidase: A4R40_01125.
(9) Protoporphyrinogen IX <=> Protoporphyrin. Protoporphyrinogen IX + 3 Quinone <=> Protoporphyrin + 3 Hydroquinone (R09489, EC 1.3.5.3). Catalysed by menaquinone-dependent protoporphyrinogen oxidase: A4R40_21815.
(10) Protoporphyrin <=> Heme. Protoporphyrin + Fe2+ <=> Heme + 2 H+ (R00310, EC 4.98.1.1). Catalysed by protoporphyrin/coproporphyrin ferrochelatase: A4R40_19075.

Reaction sequence 9
(1) UDP-N-acetyl-alpha-D-glucosamine <=> UDP-3-O-(3-hydroxytetradecanoyl)-N-acetylglucosamine. (3R)-3-Hydroxytetradecanoyl-[acyl-carrier protein] + UDP-N-acetyl-alpha-D-glucosamine <=> Acyl-carrier protein + UDP-3-O-(3-hydroxytetradecanoyl)-N-acetylglucosamine (R04567, EC 2.3.1.129). Catalysed by UDP-N-acetylglucosamine acyltransferase: A4R40_03390.
(2) UDP-3-O-(3-hydroxytetradecanoyl)-N-acetylglucosamine <=> UDP-3-O-(3-hydroxytetradecanoyl)-D-glucosamine. UDP-3-O-(3-hydroxytetradecanoyl)-N-acetylglucosamine + H2O <=> UDP-3-O-(3-hydroxytetradecanoyl)-D-glucosamine + Acetate (R04587, EC 3.5.1.108). Catalysed by UDP-3-O-[3-hydroxymyristoyl] N-acetylglucosamine deacetylase: lpxC (A4R40_18115).
(3) UDP-3-O-(3-hydroxytetradecanoyl)-D-glucosamine <=> UDP-2,3-bis(3-hydroxytetradecanoyl)glucosamine. UDP-3-O-(3-hydroxytetradecanoyl)-D-glucosamine + (3R)-3-Hydroxytetradecanoyl-[acyl-carrier protein] <=> UDP-2,3-bis(3-hydroxytetradecanoyl)glucosamine + Acyl-carrier protein (R04550, EC 2.3.1.191). Catalysed by UDP-3-O-[3-hydroxymyristoyl] glucosamine N-acyltransferase: lpxD (A4R40_03380).
(4) UDP-2,3-bis(3-hydroxytetradecanoyl)glucosamine <=> Lipid X. UDP-2,3-bis(3-hydroxytetradecanoyl)glucosamine + H2O <=> UMP + Lipid X (R04549, EC 3.6.1.54). Catalysed by UDP-2,3-diacylglucosamine hydrolase: A4R40_18940.
(5) UDP-2,3-bis(3-hydroxytetradecanoyl)glucosamine + Lipid X <=> Lipid A disaccharide. UDP-2,3-bis(3-hydroxytetradecanoyl)glucosamine + Lipid X <=> UDP + Lipid A disaccharide (R04606, EC 2.4.1.182). Catalysed by lipid-A-disaccharide synthase: lpxB (A4R40_03395).
(6) Lipid A disaccharide <=> 2,3,2'3'-Tetrakis(3-hydroxytetradecanoyl)-D-glucosaminyl-1,6-beta-D-glucosamine 1,4'-bisphosphate. ATP + Lipid A disaccharide <=> ADP + 2,3,2'3'-Tetrakis(3-hydroxytetradecanoyl)-D-glucosaminyl-1,6-beta-D-glucosamine 1,4'-bisphosphate (R04657, EC 2.7.1.130). Catalysed by tetraacyldisaccharide 4'-kinase: lpxK (A4R40_08250).
(7) 2,3,2'3'-Tetrakis(3-hydroxytetradecanoyl)-D-glucosaminyl-1,6-beta-D-glucosamine 1,4'-bisphosphate <=> 3-Deoxy-D-manno-octulosonyl-lipid IV(A). 2,3,2'3'-Tetrakis(3-hydroxytetradecanoyl)-D-glucosaminyl-1,6-beta-D-glucosamine 1,4'-bisphosphate + CMP-3-deoxy-D-manno-octulosonate <=> 3-Deoxy-D-manno-octulosonyl-lipid IV(A) + CMP (R04658, EC 2.4.99.12). Catalysed by 3-deoxy-D-manno-octulosonic-acid transferase: A4R40_24130.
(8) 3-Deoxy-D-manno-octulosonyl-lipid IV(A) <=> KDO2-lipid IVA. 3-Deoxy-D-manno-octulosonyl-lipid IV(A) + CMP-3-deoxy-D-manno-octulosonate <=> KDO2-lipid IVA + CMP (R05074, EC 2.4.99.13). Catalysed by 3-deoxy-D-manno-octulosonic-acid transferase: A4R40_24130.
(9) KDO2-lipid IVA <=> Lauroyl-KDO2-lipid IV(A). Dodecanoyl-[acyl-carrier protein] + KDO2-lipid IVA <=> Lauroyl-KDO2-lipid IV(A) + Acyl-carrier protein (R05146, EC 2.3.1.241). Catalysed by Kdo2-lipid IVA lauroyltransferase/acyltransferase: A4R40_09100.
(10) Lauroyl-KDO2-lipid IV(A) <=> KDO2-lipid A. Tetradecanoyl-[acp] + Lauroyl-KDO2-lipid IV(A) <=> KDO2-lipid A + Acyl-carrier protein (R05075, EC 2.3.1.243). Catalysed by lauroyl-Kdo2-lipid IVA myristoyltransferase: A4R40_10615.

Reaction sequence 10
(1) alpha-D-Glucose <=> alpha-D-Glucose 6-phosphate. ATP + alpha-D-Glucose <=> ADP + alpha-D-Glucose 6-phosphate (R01786, EC 2.7.1.2). Catalysed by glucokinase: glk (A4R40_07060).
(2) alpha-D-Glucose 6-phosphate <=> D-Fructose 6-phosphate. Reaction R13199 (pgi), as in step 9 of reaction sequence 4.
(3) D-Fructose 6-phosphate <=> D-Fructose 1,6-bisphosphate. ATP + D-Fructose 6-phosphate <=> ADP + D-Fructose 1,6-bisphosphate (R00756, EC 2.7.1.11). Catalysed by 6-phosphofructokinase 1: A4R40_23760.
(4) D-Fructose 1,6-bisphosphate <=> Glycerone phosphate + D-Glyceraldehyde 3-phosphate (R01068, EC 4.1.2.13). Catalysed by fructose-bisphosphate aldolase, class II: A4R40_04780; fructose-bisphosphate aldolase, class I: A4R40_13865.
(5) Glycerone phosphate <=> D-Glyceraldehyde 3-phosphate. D-Glyceraldehyde 3-phosphate <=> Glycerone phosphate (R01015, EC 5.3.1.1). Catalysed by triosephosphate isomerase (TIM): A4R40_23750.
(6) D-Glyceraldehyde 3-phosphate <=> 3-Phospho-D-glyceroyl phosphate. D-Glyceraldehyde 3-phosphate + Orthophosphate + NAD+ <=> 3-Phospho-D-glyceroyl phosphate + NADH + H+ (R01061, EC 1.2.1.12). Catalysed by glyceraldehyde 3-phosphate dehydrogenase (phosphorylating): A4R40_12715.
(7) 3-Phospho-D-glyceroyl phosphate <=> 3-Phospho-D-glycerate. ATP + 3-Phospho-D-glycerate <=> ADP + 3-Phospho-D-glyceroyl phosphate (R01512, EC 2.7.2.3). Catalysed by phosphoglycerate kinase: A4R40_04775.
(8) 3-Phospho-D-glycerate <=> 2-Phospho-D-glycerate. 2-Phospho-D-glycerate <=> 3-Phospho-D-glycerate (R01518, EC 5.4.2.11). Catalysed by 2,3-bisphosphoglycerate-dependent phosphoglycerate mutase: gpmA (A4R40_07480); 2,3-bisphosphoglycerate-dependent phosphoglycerate mutase: A4R40_02770.
(9) 2-Phospho-D-glycerate <=> Phosphoenolpyruvate. 2-Phospho-D-glycerate <=> Phosphoenolpyruvate + H2O (R00658, EC 4.2.1.11). Catalysed by enolase 1/2/3: eno (A4R40_04560).
(10) Phosphoenolpyruvate <=> Pyruvate. ATP + Pyruvate <=> ADP + Phosphoenolpyruvate (R00200, EC 2.7.1.40). Catalysed by pyruvate kinase: A4R40_10620, A4R40_12995.

Reaction sequence 11
(1) L-Aspartate <=> 4-Phospho-L-aspartate. ATP + L-Aspartate <=> ADP + 4-Phospho-L-aspartate (R00480, EC 2.7.2.4). Catalysed by aspartate kinase: A4R40_21700; bifunctional aspartokinase / homoserine dehydrogenase 1: thrA (A4R40_02790); bifunctional aspartokinase / homoserine dehydrogenase 2: metL (A4R40_23665).
(2) 4-Phospho-L-aspartate <=> L-Aspartate 4-semialdehyde. L-Aspartate 4-semialdehyde + Orthophosphate + NADP+ <=> 4-Phospho-L-aspartate + NADPH + H+ (R02291, EC 1.2.1.11). Catalysed by aspartate-semialdehyde dehydrogenase: A4R40_00040.
(3) L-Aspartate 4-semialdehyde <=> (2S,4S)-4-Hydroxy-2,3,4,5-tetrahydrodipicolinate. L-Aspartate 4-semialdehyde + Pyruvate <=> (2S,4S)-4-Hydroxy-2,3,4,5-tetrahydrodipicolinate + H2O (R10147, EC 4.3.3.7). Catalysed by 4-hydroxy-tetrahydrodipicolinate synthase: A4R40_07760, A4R40_13680.
(4) (2S,4S)-4-Hydroxy-2,3,4,5-tetrahydrodipicolinate <=> 2,3,4,5-Tetrahydrodipicolinate. 2,3,4,5-Tetrahydrodipicolinate + NAD+ + H2O <=> (2S,4S)-4-Hydroxy-2,3,4,5-tetrahydrodipicolinate + NADH + H+ (R04198, EC 1.17.1.8). Catalysed by 4-hydroxy-tetrahydrodipicolinate reductase: A4R40_02975. Alternatively: 2,3,4,5-Tetrahydrodipicolinate + NADP+ + H2O <=> (2S,4S)-4-Hydroxy-2,3,4,5-tetrahydrodipicolinate + NADPH + H+ (R04199, EC 1.17.1.8). Catalysed by 4-hydroxy-tetrahydrodipicolinate reductase: A4R40_02975.
(5) 2,3,4,5-Tetrahydrodipicolinate <=> N-Succinyl-2-L-amino-6-oxoheptanedioate. Succinyl-CoA + 2,3,4,5-Tetrahydrodipicolinate + H2O <=> CoA + N-Succinyl-2-L-amino-6-oxoheptanedioate (R04365, EC 2.3.1.117). Catalysed by 2,3,4,5-tetrahydropyridine-2,6-dicarboxylate N-succinyltransferase: dapD (A4R40_03315).
(6) N-Succinyl-2-L-amino-6-oxoheptanedioate <=> N-Succinyl-LL-2,6-diaminoheptanedioate. N-Succinyl-LL-2,6-diaminoheptanedioate + 2-Oxoglutarate <=> N-Succinyl-2-L-amino-6-oxoheptanedioate + L-Glutamate (R04475, EC 2.6.1.17). Catalysed by acetylornithine/N-succinyldiaminopimelate aminotransferase: argD (A4R40_01925).
(7) N-Succinyl-LL-2,6-diaminoheptanedioate <=> LL-2,6-Diaminoheptanedioate. N-Succinyl-LL-2,6-diaminoheptanedioate + H2O <=> Succinate + LL-2,6-Diaminoheptanedioate (R02734, EC 3.5.1.18). Catalysed by succinyl-diaminopimelate desuccinylase: A4R40_13560.
(8) LL-2,6-Diaminoheptanedioate <=> meso-2,6-Diaminoheptanedioate (R02735, EC 5.1.1.7). Catalysed by diaminopimelate epimerase: dapF (A4R40_22995).
(9) meso-2,6-Diaminoheptanedioate <=> L-Lysine. meso-2,6-Diaminoheptanedioate <=> L-Lysine + CO2 (R00451, EC 4.1.1.20). Catalysed by diaminopimelate decarboxylase: A4R40_03755, A4R40_05885.

Reaction sequence 12
(1) Cob(II)yrinate a,c diamide <=> Adenosyl cobyrinate a,c diamide. 2 ATP + 2 Cob(II)yrinate a,c diamide + [Reduced NADPH---hemoprotein reductase] <=> 2 Triphosphate + 2 Adenosyl cobyrinate a,c diamide + [Oxidized NADPH---hemoprotein reductase] (R12184, EC 2.5.1.17). Catalysed by cob(I)alamin adenosyltransferase: A4R40_12205, A4R40_14815.
(2) Adenosyl cobyrinate a,c diamide <=> Adenosyl cobyrinate hexaamide. Adenosyl cobyrinate a,c diamide + 4 L-Glutamine + 4 ATP + 4 H2O <=> Adenosyl cobyrinate hexaamide + 4 L-Glutamate + 4 Orthophosphate + 4 ADP (R05225, EC 6.3.5.10). Catalysed by adenosylcobyric acid synthase: A4R40_14920.
(3) Adenosyl cobyrinate hexaamide <=> Adenosyl cobinamide. ATP + Adenosyl cobyrinate hexaamide + (R)-1-Aminopropan-2-ol <=> ADP + Orthophosphate + Adenosyl cobinamide (R07302, EC 6.3.1.10). Catalysed by adenosylcobinamide-phosphate synthase: A4R40_14975.
(4) Adenosyl cobinamide <=> Adenosyl cobinamide phosphate. Adenosyl cobinamide + ATP <=> Adenosyl cobinamide phosphate + ADP (R05221, EC 2.7.1.156). Catalysed by adenosylcobinamide kinase / adenosylcobinamide-phosphate guanylyltransferase: cobU (A4R40_14915). Alternatively: Adenosyl cobinamide + GTP <=> Adenosyl cobinamide phosphate + GDP (R06558, EC 2.7.1.156). Catalysed by adenosylcobinamide kinase / adenosylcobinamide-phosphate guanylyltransferase: cobU.
- Alternative to steps 3-4: Adenosyl cobyrinate hexaamide <=> Adenosyl cobinamide phosphate. Adenosyl cobyrinate hexaamide + D-1-Aminopropan-2-ol O-phosphate + ATP <=> Adenosyl cobinamide phosphate + ADP + Orthophosphate (R06529, EC 6.3.1.10). Catalysed by adenosylcobinamide-phosphate synthase: A4R40_14975.
(5) Adenosyl cobinamide phosphate <=> Adenosine-GDP-cobinamide. Adenosyl cobinamide phosphate + GTP <=> Adenosine-GDP-cobinamide + Diphosphate (R05222, EC 2.7.7.62). Catalysed by adenosylcobinamide kinase / adenosylcobinamide-phosphate guanylyltransferase: cobU.
(6) New starting compound: Dimethylbenzimidazole <=> N1-(5-Phospho-alpha-D-ribosyl)-5,6-dimethylbenzimidazole. Nicotinate D-ribonucleotide + Dimethylbenzimidazole <=> Nicotinate + N1-(5-Phospho-alpha-D-ribosyl)-5,6-dimethylbenzimidazole + H+ (R04148, EC 2.4.2.21). Catalysed by nicotinate-nucleotide--dimethylbenzimidazole phosphoribosyltransferase: cobT (A4R40_14890).
(7) N1-(5-Phospho-alpha-D-ribosyl)-5,6-dimethylbenzimidazole <=> alpha-Ribazole. N1-(5-Phospho-alpha-D-ribosyl)-5,6-dimethylbenzimidazole + H2O <=> alpha-Ribazole + Orthophosphate (R04594, EC 3.1.3.73). Catalysed by alpha-ribazole phosphatase: A4R40_14895.
(8) Adenosine-GDP-cobinamide + alpha-Ribazole <=> Cobamide coenzyme. Cobamide coenzyme + GMP <=> Adenosine-GDP-cobinamide + alpha-Ribazole (R05223, EC 2.7.8.26). Catalysed by adenosylcobinamide-GDP ribazoletransferase: cobS (A4R40_14910).

Reaction sequence 13
(1) Malonyl-[acyl-carrier protein] <=> Malonyl-[acp] methyl ester. S-Adenosyl-L-methionine + Malonyl-[acyl-carrier protein] <=> S-Adenosyl-L-homocysteine + Malonyl-[acp] methyl ester (R09543, EC 2.1.1.197). Catalysed by malonyl-CoA O-methyltransferase: A4R40_07555.
(2) Malonyl-[acp] methyl ester <=> 3-Ketoglutaryl-[acp] methyl ester. Malonyl-[acp] methyl ester + Malonyl-[acyl-carrier protein] <=> 3-Ketoglutaryl-[acp] methyl ester + CO2 + Acyl-carrier protein (R10115, EC 2.3.1.179, 2.3.1.41). Catalysed by 3-oxoacyl-[acyl-carrier-protein] synthase I: A4R40_15900; 3-oxoacyl-[acyl-carrier-protein] synthase II: A4R40_09445, A4R40_11110, A4R40_14115, A4R40_20780, A4R40_23195.
(3) 3-Ketoglutaryl-[acp] methyl ester <=> 3-Hydroxyglutaryl-[acp] methyl ester. 3-Ketoglutaryl-[acp] methyl ester + NADPH + H+ <=> 3-Hydroxyglutaryl-[acp] methyl ester + NADP+ (R10116, EC 1.1.1.100). Catalysed by 3-oxoacyl-[acyl-carrier protein] reductase: A4R40_07815, A4R40_10400, fabG, A4R40_23205.
(4) 3-Hydroxyglutaryl-[acp] methyl ester <=> Enoylglutaryl-[acp] methyl ester. 3-Hydroxyglutaryl-[acp] methyl ester <=> Enoylglutaryl-[acp] methyl ester + H2O (R10117, EC 4.2.1.59). Catalysed by 3-hydroxyacyl-[acyl-carrier-protein] dehydratase: A4R40_03385.
(5) Enoylglutaryl-[acp] methyl ester <=> Glutaryl-[acp] methyl ester. Enoylglutaryl-[acp] methyl ester + NADPH + H+ <=> Glutaryl-[acp] methyl ester + NADP+ (R10118, EC 1.3.1.10). Catalysed by enoyl-[acyl-carrier protein] reductase I: A4R40_12885.
(6) Glutaryl-[acp] methyl ester <=> 3-Ketopimeloyl-[acp] methyl ester. Glutaryl-[acp] methyl ester + Malonyl-[acyl-carrier protein] <=> 3-Ketopimeloyl-[acp] methyl ester + CO2 + Acyl-carrier protein (R10119, EC 2.3.1.179, 2.3.1.41). Catalysed by 3-oxoacyl-[acyl-carrier-protein] synthase I: A4R40_15900; 3-oxoacyl-[acyl-carrier-protein] synthase II: A4R40_09445, A4R40_11110, A4R40_14115, A4R40_20780, A4R40_23195.
(7) 3-Ketopimeloyl-[acp] methyl ester <=> 3-Hydroxypimeloyl-[acp] methyl ester. 3-Ketopimeloyl-[acp] methyl ester + NADPH + H+ <=> 3-Hydroxypimeloyl-[acp] methyl ester + NADP+ (R10120, EC 1.1.1.100). Catalysed by 3-oxoacyl-[acyl-carrier protein] reductase: A4R40_07815, A4R40_10400, fabG, A4R40_23205.
(8) 3-Hydroxypimeloyl-[acp] methyl ester <=> Enoylpimeloyl-[acp] methyl ester. 3-Hydroxypimeloyl-[acp] methyl ester <=> Enoylpimeloyl-[acp] methyl ester + H2O (R10121, EC 4.2.1.59). Catalysed by 3-hydroxyacyl-[acyl-carrier-protein] dehydratase: A4R40_03385.
(9) Enoylpimeloyl-[acp] methyl ester <=> Pimeloyl-[acyl-carrier protein] methyl ester. Enoylpimeloyl-[acp] methyl ester + NADPH + H+ <=> Pimeloyl-[acyl-carrier protein] methyl ester + NADP+ (R10122, EC 1.3.1.10). Catalysed by enoyl-[acyl-carrier protein] reductase I: A4R40_12885.
(10) Pimeloyl-[acyl-carrier protein] methyl ester <=> Pimeloyl-[acyl-carrier protein]. Pimeloyl-[acyl-carrier protein] methyl ester + H2O <=> Pimeloyl-[acyl-carrier protein] + Methanol (R09725, EC 3.1.1.85). Catalysed by pimeloyl-[acyl-carrier protein] methyl ester esterase: A4R40_00995.

Reaction sequence 14
(1) GTP <=> 2,5-Diamino-6-(5-phospho-D-ribosylamino)pyrimidin-4(3H)-one. GTP + 4 H2O <=> Formate + 2,5-Diamino-6-(5-phospho-D-ribosylamino)pyrimidin-4(3H)-one + 2 Orthophosphate (R00425, EC 3.5.4.25). Catalysed by GTP cyclohydrolase II: ribA (A4R40_12110), A4R40_12320.
(2) 2,5-Diamino-6-(5-phospho-D-ribosylamino)pyrimidin-4(3H)-one <=> 5-Amino-6-(5'-phosphoribosylamino)uracil. 2,5-Diamino-6-(5-phospho-D-ribosylamino)pyrimidin-4(3H)-one + H2O <=> 5-Amino-6-(5'-phosphoribosylamino)uracil + Ammonia (R03459, EC 3.5.4.26). Catalysed by diaminohydroxyphosphoribosylaminopyrimidine deaminase / 5-amino-6-(5-phosphoribosylamino)uracil reductase: ribD (A4R40_19385).
(3) 5-Amino-6-(5'-phosphoribosylamino)uracil <=> 5-Amino-6-(5'-phospho-D-ribitylamino)uracil. 5-Amino-6-(5'-phospho-D-ribitylamino)uracil + NADP+ <=> 5-Amino-6-(5'-phosphoribosylamino)uracil + NADPH + H+ (R03458, EC 1.1.1.193). Catalysed by diaminohydroxyphosphoribosylaminopyrimidine deaminase / 5-amino-6-(5-phosphoribosylamino)uracil reductase: ribD.
(4) 5-Amino-6-(5'-phospho-D-ribitylamino)uracil <=> 5-Amino-6-(1-D-ribitylamino)uracil. 5-Amino-6-(5'-phospho-D-ribitylamino)uracil + H2O <=> 5-Amino-6-(1-D-ribitylamino)uracil + Orthophosphate (R07280, EC 3.1.3.104). Catalysed by FMN hydrolase / 5-amino-6-(5-phospho-D-ribitylamino)uracil phosphatase: A4R40_22980.
(5) New starting compound: D-Ribulose 5-phosphate <=> L-3,4-Dihydroxybutan-2-one 4-phosphate. D-Ribulose 5-phosphate <=> L-3,4-Dihydroxybutan-2-one 4-phosphate + Formate (R07281, EC 4.1.99.12). Catalysed by 3,4-dihydroxy 2-butanone 4-phosphate synthase: ribB (A4R40_19700).
(6) 5-Amino-6-(1-D-ribitylamino)uracil + L-3,4-Dihydroxybutan-2-one 4-phosphate <=> 6,7-Dimethyl-8-(D-ribityl)lumazine. 5-Amino-6-(1-D-ribitylamino)uracil + L-3,4-Dihydroxybutan-2-one 4-phosphate <=> 6,7-Dimethyl-8-(D-ribityl)lumazine + 2 H2O + Orthophosphate (R04457, EC 2.5.1.78). Catalysed by 6,7-dimethyl-8-ribityllumazine synthase: ribH (A4R40_19380).
(7) 6,7-Dimethyl-8-(D-ribityl)lumazine <=> Riboflavin. 2 6,7-Dimethyl-8-(D-ribityl)lumazine <=> Riboflavin + 5-Amino-6-(1-D-ribitylamino)uracil (R00066, EC 2.5.1.9). Catalysed by riboflavin synthase: A4R40_12975.
(8) Riboflavin <=> FMN. ATP + Riboflavin <=> ADP + FMN (R00549, EC 2.7.1.26). Catalysed by riboflavin kinase / FMN adenylyltransferase: A4R40_02930.
(9) FMN <=> FAD. ATP + FMN <=> Diphosphate + FAD (R00161, EC 2.7.7.2). Catalysed by riboflavin kinase / FMN adenylyltransferase: A4R40_02930.

Reaction sequence 15
(1) Chorismate <=> Isochorismate (R01717, EC 5.4.4.2). Catalysed by menaquinone-specific isochorismate synthase: A4R40_15365.
(2) Isochorismate <=> 2-Succinyl-5-enolpyruvyl-6-hydroxy-3-cyclohexene-1-carboxylate. Isochorismate + 2-Oxoglutarate <=> 2-Succinyl-5-enolpyruvyl-6-hydroxy-3-cyclohexene-1-carboxylate + CO2 (R08165, EC 2.2.1.9). Catalysed by 2-succinyl-5-enolpyruvyl-6-hydroxy-3-cyclohexene-1-carboxylate synthase: A4R40_15360.
(3) 2-Succinyl-5-enolpyruvyl-6-hydroxy-3-cyclohexene-1-carboxylate <=> (1R,6R)-6-Hydroxy-2-succinylcyclohexa-2,4-diene-1-carboxylate. 2-Succinyl-5-enolpyruvyl-6-hydroxy-3-cyclohexene-1-carboxylate <=> (1R,6R)-6-Hydroxy-2-succinylcyclohexa-2,4-diene-1-carboxylate + Pyruvate (R08166, EC 4.2.99.20). Catalysed by 2-succinyl-6-hydroxy-2,4-cyclohexadiene-1-carboxylate synthase: A4R40_15355.
(4) (1R,6R)-6-Hydroxy-2-succinylcyclohexa-2,4-diene-1-carboxylate <=> 2-Succinylbenzoate. 2-Succinylbenzoate + H2O <=> (1R,6R)-6-Hydroxy-2-succinylcyclohexa-2,4-diene-1-carboxylate (R04031, EC 4.2.1.113). Catalysed by o-succinylbenzoate synthase: A4R40_15345.
(5) 2-Succinylbenzoate <=> 2-Succinylbenzoyl-CoA. ATP + 2-Succinylbenzoate + CoA <=> AMP + Diphosphate + 2-Succinylbenzoyl-CoA (R04030, EC 6.2.1.26). Catalysed by o-succinylbenzoate---CoA ligase: A4R40_15340.
(6) 2-Succinylbenzoyl-CoA <=> 1,4-Dihydroxy-2-naphthoyl-CoA. 2-Succinylbenzoyl-CoA <=> 1,4-Dihydroxy-2-naphthoyl-CoA + H2O (R07263, EC 4.1.3.36). Catalysed by naphthoate synthase: A4R40_15350.
(7) 1,4-Dihydroxy-2-naphthoyl-CoA <=> 1,4-Dihydroxy-2-naphthoate. 1,4-Dihydroxy-2-naphthoyl-CoA + H2O <=> 1,4-Dihydroxy-2-naphthoate + CoA (R07262, EC 3.1.2.28). Catalysed by 1,4-dihydroxy-2-naphthoyl-CoA hydrolase: A4R40_13065.
(8) 1,4-Dihydroxy-2-naphthoate + all-trans-Polyprenyl diphosphate <=> Demethylmenaquinol. all-trans-Polyprenyl diphosphate + 1,4-Dihydroxy-2-naphthoate <=> Demethylmenaquinol + Diphosphate + CO2 (R10757, EC 2.5.1.74). Catalysed by 1,4-dihydroxy-2-naphthoate polyprenyltransferase: A4R40_23710.
(9) Demethylmenaquinol <=> Menaquinol. Demethylmenaquinol + S-Adenosyl-L-methionine <=> Menaquinol + S-Adenosyl-L-homocysteine (R09736, EC 2.1.1.163). Catalysed by demethylmenaquinone methyltransferase / 2-methoxy-6-polyprenyl-1,4-benzoquinol methylase: ubiE (A4R40_21895).

Reaction sequence 16 (genes listed for only part of it)
(1) L-Aspartate <=> 4-Phospho-L-aspartate. Reaction R00480 (A4R40_21700, thrA, metL), as in step 1 of reaction sequence 11.
(2) 4-Phospho-L-aspartate <=> L-Aspartate 4-semialdehyde. Reaction R02291 (A4R40_00040), as in step 2 of reaction sequence 11.
(3) L-Aspartate 4-semialdehyde <=> L-Homoserine. L-Homoserine + NAD+ <=> L-Aspartate 4-semialdehyde + NADH + H+ (R01773, EC 1.1.1.3). Catalysed by bifunctional aspartokinase / homoserine dehydrogenase 1: thrA; bifunctional aspartokinase / homoserine dehydrogenase 2: metL. Alternatively: L-Homoserine + NADP+ <=> L-Aspartate 4-semialdehyde + NADPH + H+ (R01775, EC 1.1.1.3). Catalysed by bifunctional aspartokinase / homoserine dehydrogenase 1: thrA; bifunctional aspartokinase / homoserine dehydrogenase 2: metL.
(4) L-Homoserine <=> O-Succinyl-L-homoserine. Succinyl-CoA + L-Homoserine <=> CoA + O-Succinyl-L-homoserine (R01777, EC 2.3.1.46). Catalysed by homoserine O-succinyltransferase/O-acetyltransferase: A4R40_21785.
(5) O-Succinyl-L-homoserine <=> L-Cystathionine. O-Succinyl-L-homoserine + L-Cysteine <=> L-Cystathionine + Succinate (R03260, EC 2.5.1.48). Catalysed by cystathionine gamma-synthase: A4R40_23670.
(6) From the product of step 3: L-Homoserine <=> O-Phospho-L-homoserine. ATP + L-Homoserine <=> ADP + O-Phospho-L-homoserine (R01771, EC 2.7.1.39). Catalysed by homoserine kinase: A4R40_02795.
(7) O-Phospho-L-homoserine <=> L-Cystathionine. Reaction R13363.
(8) L-Cystathionine <=> L-Homocysteine. L-Cystathionine + H2O <=> L-Homocysteine + Ammonia + Pyruvate (R01286, EC 4.4.1.13). Catalysed by cysteine-S-conjugate beta-lyase: A4R40_19600; cysteine-S-conjugate beta-lyase: A4R40_18560.
(9) L-Homocysteine <=> L-Methionine. 5-Methyltetrahydropteroyltri-L-glutamate + L-Homocysteine <=> Tetrahydropteroyltri-L-glutamate + L-Methionine (R04405, EC 2.1.1.14). Catalysed by 5-methyltetrahydropteroyltriglutamate--homocysteine methyltransferase: A4R40_21930.

Reaction sequence 17
(1) D-Glyceraldehyde 3-phosphate + Pyruvate <=> 1-Deoxy-D-xylulose 5-phosphate. Pyruvate + D-Glyceraldehyde 3-phosphate <=> 1-Deoxy-D-xylulose 5-phosphate + CO2 (R05636, EC 2.2.1.7). Catalysed by 1-deoxy-D-xylulose-5-phosphate synthase: A4R40_19330.
(2) 1-Deoxy-D-xylulose 5-phosphate <=> 2-C-Methyl-D-erythritol 4-phosphate. 2-C-Methyl-D-erythritol 4-phosphate + NADP+ <=> 1-Deoxy-D-xylulose 5-phosphate + NADPH + H+ (R05688, EC 1.1.1.267). Catalysed by 1-deoxy-D-xylulose-5-phosphate reductoisomerase: A4R40_03350.
(3) 2-C-Methyl-D-erythritol 4-phosphate <=> 4-(Cytidine 5'-diphospho)-2-C-methyl-D-erythritol. 2-C-Methyl-D-erythritol 4-phosphate + CTP <=> 4-(Cytidine 5'-diphospho)-2-C-methyl-D-erythritol + Diphosphate (R05633, EC 2.7.7.60). Catalysed by 2-C-methyl-D-erythritol 4-phosphate cytidylyltransferase: A4R40_03565.

This pathway is Metabolic pathways - Photorhabdus laumondii subsp. laumondii DSPV002N.
KEGG pathway plum01100
